VITAMIN A METABOLISM in an organism or community that the file does not name
Subsystem of Automatically generated model for Zebrafish-Liver-dko - Zebrafish-Liver-dko (SimonLammmm/ad-pd-retinoid), a genome-scale metabolic model of an organism or community that the file does not name. It holds 7 reactions.
The model file names no subsystems; reactions are grouped by the subsystem or pathway that their identifiers have in BiGG, VMH, KEGG or MetaCyc, so a group may be only a fragment of its pathway.

1. retinol:NAD+ oxidoreductase [cytosol], EC 1.1.1.1
   Nicotinamide adenine dinucleotide + Retinol c <=> Nicotinamide adenine dinucleotide - reduced + proton + Retinal c  (cytoplasm)
   KEGG R02124

2. Acyl-CoA:retinol O-acyltransferase [endoplasmic reticulum membrane], EC 2.3.1.76
   Acyl-CoA [cytoplasm] + Retinol c [cytoplasm] => Coenzyme A [cytoplasm] + Retinyl ester [membrane]
   KEGG R02366

3. all-trans-retinyl ester isomerohydrolase [plasma membrane]
   H2O [cytoplasm] + Retinyl ester [membrane] => Fatty acid [cytoplasm] + Retinol cis 11 c [cytoplasm]
   KEGG R08388

4. Retinol isomerase [cytosol], EC 5.2.1.7
   Retinol c <=> Retinol cis 11 c  (cytoplasm)

5. retinol: NADP+ oxidoreductase [plasma membrane], EC 1.1.1.62, 1.1.1.184
   Nicotinamide adenine dinucleotide phosphate + Retinol c => Nicotinamide adenine dinucleotide phosphate - reduced + proton + Retinal c  (cytoplasm)
   KEGG R08379

6. 11-cis-retinol: NADP+ oxidoreductase [endoplasmic reticulum], EC 1.1.1.-
   Nicotinamide adenine dinucleotide phosphate + Retinol cis 11 c => Nicotinamide adenine dinucleotide phosphate - reduced + H+ + Retinal 11 cis c  (endoplasmic reticulum lumen)
   KEGG R08380

7. phosphatidylcholine:retinol O-acyltransferase [endoplasmic reticulum membrane], EC 2.3.1.135
   Phosphatidylcholine [endoplasmic reticulum membrane] + Retinol c [cytoplasm] => Retinyl ester [membrane] + 1-Lysophosphatidylcholine [membrane]
   KEGG R08387